Oscillatoria-nigro-viridis (paromita98/RECONSTRUCTION-OF-GENOME-SCALE-METABOLIC-MODEL): D-sorbitol degradation I
Organism: an organism or community that the file does not name
5 reactions.

- NAD + Sorbitol <=> H+ + NADH + D-Fructose in the cytosol. D-Glucitol:NAD+ 2-oxidoreductase (EC 1.1.1.14), no gene assigned.
- ATP + D-Fructose => H+ + ADP + D-fructose-6-phosphate in the cytosol. ATP:D-fructose 6-phosphotransferase (EC 2.7.1.4), no gene assigned.
- ATP + D-Fructose => H+ + ADP + 6-O-phosphonato-beta-D-fructofuranose in the cytosol. ATP:D-fructose 6-phosphotransferase (EC 2.7.1.4), no gene assigned.
- NAD + L-Iditol <=> H+ + NADH + L-Sorbose in the cytosol. L-iditol:NAD+ 2-oxidoreductase (EC 1.1.1.14), no gene assigned.
- ATP + FRUCTOSE => H+ + ADP + 6-O-phosphonato-beta-D-fructofuranose in the cytosol. ATP:D-fructose 6-phosphotransferase (EC 2.7.1.4), no gene assigned.